Metabolite Repair in an organism or community that the file does not name
Subsystem of GCF_020709315.1 (pascalaldo/bigg_models_data), a genome-scale metabolic model of an organism or community that the file does not name. It holds 7 reactions and 1 gene.
The model file names no subsystems; reactions are grouped by the subsystem or pathway that their identifiers have in BiGG, VMH, KEGG or MetaCyc, so a group may be only a fragment of its pathway.

1. NADH hydratase (NADHHR)
   H2O + NADH → (R)-NADHX  (cytosol)
   Genes: none (spontaneous)

2. NADHX epimerase (NADHXE)
   Adenosine 5'-(3-{5-[(2S)-5-carbamoyl-2-hydroxy-3,4-dihydropyridin-1-yl]-5-deoxy-?-D-ribofuranosyl} dihydrogen diphosphate) ⇌ (R)-NADHX  (cytosol)
   Genes: CLOINNGCF_020709315_13815

3. NADH hydratase (NADHHS)
   H2O + NADH → Adenosine 5'-(3-{5-[(2S)-5-carbamoyl-2-hydroxy-3,4-dihydropyridin-1-yl]-5-deoxy-?-D-ribofuranosyl} dihydrogen diphosphate)  (cytosol)
   Genes: none (spontaneous)

4. NADHX dehydratase (NADHXD)
   ADP + Adenosine 5'-(3-{5-[(2S)-5-carbamoyl-2-hydroxy-3,4-dihydropyridin-1-yl]-5-deoxy-?-D-ribofuranosyl} dihydrogen diphosphate) → AMP + H+ + NADH + Phosphate  (cytosol)
   Genes: CLOINNGCF_020709315_13815

5. NADPH hydratase (NADPHHR)
   H2O + NADPH → (R)-NADPHX  (cytosol)
   Genes: none (spontaneous)

6. NADPHX epimerase (NADPHXE)
   (R)-NADPHX ⇌ (S)-NADPHX  (cytosol)
   Genes: CLOINNGCF_020709315_13815

7. NADPHX dehydratase (NADPHXD)
   ADP + (S)-NADPHX → AMP + H+ + NADPH + Phosphate  (cytosol)
   Genes: CLOINNGCF_020709315_13815